SQUALENE AND CHOLESTEROL SYNTHESIS in an organism or community that the file does not name
Subsystem of Reduced_model_CF_ZeLa_P8_Bio147 (LewisLabUCSD/iCHO3K), a genome-scale metabolic model of an organism or community that the file does not name. It holds 6 reactions and 7 genes.

- H+ + NADPH + desmosterol; 3beta-cholesta-5,24-dien-3-ol -> NADP+ + chsterol c in the endoplasmic reticulum. Desmosterol Reductase, encoded by Dhcr24.
- 2 H+ + 2 NADPH + hydroxymethylglutaryl coa c27h39n7o20p3s <-> 2 NADP+ + CoA + (r)-mevalonate; 3,5-dihydroxy-3-methylvaleric acid in the cytosol. Hydroxymethylglutaryl CoA reductase (ir) in cytosol, encoded by Hmgcr.
- atp c10h12n5o13p3 + (r)-mevalonate; 3,5-dihydroxy-3-methylvaleric acid -> H+ + adp c10h12n5o10p2 + r 5 phosphomevalonate c6h10o7p in the cytosol. mevalonate kinase (atp) cytosol, encoded by Mvk.
- atp c10h12n5o13p3 + r 5 phosphomevalonate c6h10o7p -> adp c10h12n5o10p2 + r 5 diphosphomevalonate c6h10o10p2 in the cytosol. phosphomevalonate kinase, cytosol, encoded by Pmvk.
- atp c10h12n5o13p3 + r 5 diphosphomevalonate c6h10o10p2 -> co2 + phosphate + adp c10h12n5o10p2 + isopentenyl diphosphate in the cytosol. diphosphomevalonate decarboxylase, cytosol, encoded by Mvd.
- isopentenyl diphosphate <-> dimethylallyl diphosphate in the cytosol. isopentenyl-diphosphate D-isomerase (EC 5.3.3.2), encoded by Idi2 or Idi1.